Organism: Bos taurus
Category: Metabolite Pathway / Metabolic
Propagated by homology from SMP0034208

Summary
A triglyceride (TG, triacylglycerol, TAG, or triacylglyceride) is an ester derived from glycerol and three fatty acids. Triglycerides are the main constituents of body fat in humans and other animals, as well as vegetable fat. They are also present in the blood to enable the bidirectional transference of adipose fat and blood glucose from the liver, and are a major component of human skin oils (Wikipedia). De novo biosynthesis of triglycerides is also known as the phosphatidic acid pathway, and it is mainly associated with the liver and adipose tissue. All membrane-localized enzymes are coloured dark green in the image. First, dihydroxyacetone phosphate (or glycerone phosphate) from glycolysis is used by the cytosolic enzyme glycerol-3-phosphate dehydrogenase [NAD(+)] to synthesize sn-glycerol 3-phosphate. Second, the mitochondrial outer membrane enzyme glycerol-3-phosphate acyltransferase esterifies an acyl-group to the sn-1 position of sn-glycerol 3-phosphate to form 1-acyl-sn-glycerol 3-phosphate (lysophosphatidic acid or LPA). The next three steps are localized to the endoplasmic reticulum membrane. The enzyme 1-acyl-sn-glycerol-3-phosphate acyltransferase converts LPA into phosphatidic acid (1,2-diacyl-sn-glycerol 3-phosphate) by esterifying an acyl-group to the sn-2 position of the glycerol backbone. Next, magnesium-dependent phosphatidate phosphatase catalyzes the conversion of phosphatidic acid into diacylglycerol. Last, the enzyme diacylglycerol O-acyltransferase synthesizes triacylglycerol from diacylglycerol and a fatty acyl-CoA.

Reactions
1. NADH + Dihydroxyacetone phosphate + Hydrogen Ion => NAD + Glycerol 3-phosphate; catalysed by Glycerol-3-phosphate dehydrogenase [NAD(+)], cytoplasmic (GPD1)
2. Eicosanoyl-CoA + Glycerol 3-phosphate => Coenzyme A + LPA(20:0/0:0); catalysed by Dihydroxyacetone phosphate acyltransferase (GNPAT)
3. Transport: LPA(20:0/0:0) [Mitochondrial Outer Membrane] => LPA(20:0/0:0) [Endoplasmic Reticulum Membrane]
4. LPA(20:0/0:0) + Isohexadecanoyl-CoA => Coenzyme A + PA(20:0/i-16:0); catalysed by 1-acyl-sn-glycerol-3-phosphate acyltransferase alpha (AGPAT1)
5. PA(20:0/i-16:0) + Water => DG(20:0/i-16:0/0:0) + Phosphate; catalysed by Lipin 1 (LPIN1)
6. DG(20:0/i-16:0/0:0) + Isoheptadecanoyl-CoA => Coenzyme A + TG(20:0/i-16:0/i-17:0); catalysed by Diacylglycerol O-acyltransferase 1 (DGAT1)

Linked pathways
Glycolysis via Dihydroxyacetone phosphate

Proteins
Glycerol-3-phosphate dehydrogenase [NAD(+)], cytoplasmic (GPD1, Q5EA88); Dihydroxyacetone phosphate acyltransferase (GNPAT, A4IF87); Lipin 1 (LPIN1, E1BPE8); Diacylglycerol O-acyltransferase 1 (DGAT1, Q8MK44); 1-acyl-sn-glycerol-3-phosphate acyltransferase alpha (AGPAT1, Q95JH2)

Metabolites
Coenzyme A; DG(20:0/i-16:0/0:0); Dihydroxyacetone phosphate; Eicosanoyl-CoA; Glycerol 3-phosphate; Hydrogen Ion; Isoheptadecanoyl-CoA; Isohexadecanoyl-CoA; LPA(20:0/0:0); NAD; NADH; PA(20:0/i-16:0); Phosphate; TG(20:0/i-16:0/i-17:0); Water

References
PMID 8944226, PMID 16305752, PMID 11860120, PMID 19393038, PMID 11827942, PMID 12077321

Pathway: De Novo Triacylglycerol Biosynthesis TG(20:0/i-16:0/i-17:0) (SMP0109402, PW110445)